pso_input (HerbertYao/algal-pcFBA): Reactions with no subsystem (part 1 of 32)
Organism: Chlamydomonas reinhardtii
10918 reactions and 379 genes.

reaction | equation | compartment | EC | gene rule | PMID
NanoG0259_chl | FAD + 2mpcoa → FADH2 + macoa | H | - | - | -
NanoG1187_chl | H2O [H] + macoa [H] + 4.2735 enzyme_NanoG1187_chl → 3hibcoa [H] + 4.2735 enzyme_NanoG1187_chl_rev | several | - | Cre06.g308100.t1.2 or Cre03.g208050.t1.2 or Cre16.g695050.t1.2 | -
NanoG0636_chl | a5p ⇌ D-Ribulose 5-phosphate | H | - | - | -
NanoG0512_chl | rib5p [H] + 4.2735 enzyme_NanoG0512_chl ⇌ D-Ribulose 5-phosphate [H] + 4.2735 enzyme_NanoG0512_chl_rev | several | - | Cre03.g187450.t1.2 | -
NanoG0514_chl | D-Xylulose 5-phosphate [H] + 4.2735 enzyme_NanoG0514_chl ⇌ D-Ribulose 5-phosphate [H] + 4.2735 enzyme_NanoG0514_chl_rev | several | - | Cre02.g116450.t1.2 or Cre12.g511900.t1.2 | -
NanoG0588_chl | ATP C10H12N5O13P3 [H] + D-Ribulose 5-phosphate [H] + 4.2735 enzyme_NanoG0588_chl → H+ [H] + ADP C10H12N5O10P2 [H] + r15dp [H] + 4.2735 enzyme_NanoG0588_chl_rev | several | - | Cre12.g554800.t1.2 | -
NanoG0460_chl | O2 [H] + r15dp [H] + 4.2735 enzyme_NanoG0460_chl → 2 H+ [H] + 3pg [H] + 2-Phosphoglycolate [H] + 4.2735 enzyme_NanoG0460_chl_rev | several | - | rbcL [ChreCp049] or Cre02.g120150.t1.2 | -
NanoG0464_chl | H2O [H] + 2-Phosphoglycolate [H] + 4.2735 enzyme_NanoG0464_chl → Phosphate [H] + Glycolate C2H3O3 [H] + 4.2735 enzyme_NanoG0464_chl_rev | several | - | Cre06.g273750.t1.1 or Cre02.g103850.t1.2 or Cre03.g168700.t1.2 or Cre17.g711200.t1.2 or Cre06.g311600.t1.2 or Cre01.g054500.t1.2 | -
glyclt_c_chl | Glycolate C2H3O3 [H] → Glycolate C2H3O3 [E] | several | - | - | -
Tr_glyclt[h]-[H] | Glycolate C2H3O3 [E] → Glycolate [cytosol] | several | - | - | -
NanoG0127_chl | NAD+ [H] + 3pg [H] + 4.2735 enzyme_NanoG0127_chl → H+ [H] + NADH [H] + 3hpyr [H] + 4.2735 enzyme_NanoG0127_chl_rev | several | - | Cre07.g344600.t1.2 | -
NanoG0113_chl | L-Glutamate [H] + 3hpyr [H] + 4.2735 enzyme_NanoG0113_chl ⇌ akg [H] + pser [H] + 4.2735 enzyme_NanoG0113_chl_rev | several | - | Cre07.g344600.t1.2 | -
NanoG0003_chl | akg [H] + L-Aspartate [H] + 4.2735 enzyme_NanoG0003_chl ⇌ L-Glutamate [H] + oaa [H] + 4.2735 enzyme_NanoG0003_chl_rev | several | - | Cre16.g672385.t1.1 or Cre02.g147302.t1.1 or Cre17.g734200.t1.2 or Cre02.g097900.t1.2 or Cre02.g147302.t1.1 | -
NanoG0009_chl | L-Glutamate [H] + Ammonia [H] + ATP C10H12N5O13P3 [H] + 4.2735 enzyme_NanoG0009_chl → L-Glutamine [H] + ADP C10H12N5O10P2 [H] + Phosphate [H] + 4.2735 enzyme_NanoG0009_chl_rev | several | - | Cre03.g146627.t1.1 or Cre16.g658075.t1.1 or Cre02.g113200.t1.1 | -
NanoG0007_chl | akg [H] + L-Glutamine [H] + 2 H+ [H] + 2 fdxr [H] + 4.2735 enzyme_NanoG0007_chl → 2 L-Glutamate [H] + 2 fdxo [H] + 4.2735 enzyme_NanoG0007_chl_rev | several | - | Cre12.g514050.t1.2 | -
R01195_h_chl: Ferredoxin:NADP+ oxidoreductase | 2 fdxo [H] + NADPH [H] + 4.2735 enzyme_R01195_h_chl → H+ [H] + 2 fdxr [H] + NADP+ [H] + 4.2735 enzyme_R01195_h_chl_rev | several | - | Cre11.g476750.t1.2 | -
NanoG0605_chl | 7 H+ [H] + 6 fdxr [H] + no2 [H] + 4.2735 enzyme_NanoG0605_chl → 6 fdxo [H] + Ammonia [H] + 2 H2O [H] + 4.2735 enzyme_NanoG0605_chl_rev | several | - | Cre09.g410750.t1.2 | -
NanoG0624_chl | 8 H+ [H] + 6 fdxr [H] + so3 [H] + 4.2735 enzyme_NanoG0624_chl → 6 fdxo [H] + 3 H2O [H] + h2s [H] + 4.2735 enzyme_NanoG0624_chl_rev | several | - | Cre16.g693202.t1.1 | -
NanoG0086_chl | O-Acetyl-L-serine [H] + h2s [H] + 4.2735 enzyme_NanoG0086_chl → H+ [H] + ac [H] + L-Cysteine [H] + 4.2735 enzyme_NanoG0086_chl_rev | several | - | Cre16.g685550.t1.2 or Cre16.g664250.t1.2 | -
NanoG0066_chl | O-Acetyl-L-serine [H] + thsul [H] + 4.2735 enzyme_NanoG0066_chl ⇌ H+ [H] + ac [H] + S-Sulfo-L-cysteine [H] + 4.2735 enzyme_NanoG0066_chl_rev | several | - | Cre16.g685550.t1.2 or Cre16.g664250.t1.2 | -
NanoG0070_chl | O-Acetyl-L-serine [H] + seln [H] + 4.2735 enzyme_NanoG0070_chl ⇌ 2 H+ [H] + ac [H] + Selenocysteine [H] + 4.2735 enzyme_NanoG0070_chl_rev | several | - | Cre16.g685550.t1.2 or Cre16.g664250.t1.2 | -
NanoG0800_chl | ATP C10H12N5O13P3 [H] + ac [H] + CoA [H] + 4.2735 enzyme_NanoG0800_chl → Acetyl-CoA [H] + Diphosphate [H] + AMP C10H12N5O7P [H] + 4.2735 enzyme_NanoG0800_chl_rev | several | - | Cre01.g055408.t1.1 or Cre01.g011100.t2.1 | -
NanoG0099_chl | Acetyl-CoA [H] + L-Serine [H] + 4.2735 enzyme_NanoG0099_chl → O-Acetyl-L-serine [H] + CoA [H] + 4.2735 enzyme_NanoG0099_chl_rev | several | - | Cre17.g713850.t1.1 | -
Tr_ACSERthi_c_chl | O-Acetyl-L-serine [H] + 4.2735 enzyme_Tr_ACSERthi_c_chl ⇌ O-Acetyl-L-serine [E] + 4.2735 enzyme_Tr_ACSERthi_c_chl_rev | several | - | Cre12.g503000.t1.2 | -
Tr_acser[h]-[H] | O-Acetyl-L-serine [cytosol] ⇌ O-Acetyl-L-serine [E] | several | - | - | -
NanoG0549_chl | H2O [H] + Acetyl-CoA [H] + glx [H] + 4.2735 enzyme_NanoG0549_chl → H+ [H] + CoA [H] + mal_l [H] + 4.2735 enzyme_NanoG0549_chl_rev | several | - | Cre03.g144807.t1.1 | -
NanoG0542_chl | NADP+ [H] + mal_l [H] + 4.2735 enzyme_NanoG0542_chl ⇌ NADPH [H] + CO2 [H] + pyr [H] + 4.2735 enzyme_NanoG0542_chl_rev | several | - | Cre14.g629750.t1.1 | -
NanoG0110_chl | D-Serine [H] + 4.2735 enzyme_NanoG0110_chl ⇌ H+ [H] + Ammonia [H] + pyr [H] + 4.2735 enzyme_NanoG0110_chl_rev | several | - | Cre06.g278101.t1.1 | -
NanoG0261_chl | H+ [H] + pyr [H] + 2-Oxobutanoate [H] + 4.2735 enzyme_NanoG0261_chl → CO2 [H] + 2a2hb [H] + 4.2735 enzyme_NanoG0261_chl_rev | several | - | Cre09.g386758.t1.1 | -
NanoG0263_chl | H+ [H] + NADPH [H] + 2a2hb [H] + 4.2735 enzyme_NanoG0263_chl → NADP+ [H] + (R)-2,3-Dihydroxy-3-methylpentanoate [H] + 4.2735 enzyme_NanoG0263_chl_rev | several | - | Cre10.g434750.t1.2 | -
NanoG0276_chl | (R)-2,3-Dihydroxy-3-methylpentanoate [H] + 4.2735 enzyme_NanoG0276_chl → H2O [H] + 3mop [H] + 4.2735 enzyme_NanoG0276_chl_rev | several | - | Cre03.g206600.t1.2 or Cre16.g691000.t1.2 | -
NanoG0258_chl | L-Glutamate [H] + 3mop [H] + 4.2735 enzyme_NanoG0258_chl → akg [H] + L-Isoleucine [H] + 4.2735 enzyme_NanoG0258_chl_rev | several | - | Cre05.g245900.t1.2 | -
NanoG0013_chl | akg [H] + L-Glutamine [H] + H+ [H] + NADPH [H] + 4.2735 enzyme_NanoG0013_chl → 2 L-Glutamate [H] + NADP+ [H] + 4.2735 enzyme_NanoG0013_chl_rev | several | - | Cre06.g277100.t1.2 or Cre12.g514050.t1.2 | -
NanoG0029_chl | L-Glutamate [H] + H+ [H] + 4.2735 enzyme_NanoG0029_chl → CO2 [H] + gaba [H] + 4.2735 enzyme_NanoG0029_chl_rev | several | - | Cre03.g155051.t1.1 | -
Tr_4ABUTt_h_chl | gaba [E] ⇌ gaba [H] | several | - | - | -
NanoG0034_chl | L-Glutamate [H] + 2aa5op [H] + 4.2735 enzyme_NanoG0034_chl ⇌ akg [H] + aacorth [H] + 4.2735 enzyme_NanoG0034_chl_rev | several | - | Cre06.g278163.t1.1 | -
NanoG0022_chl | akg [H] + L-Glutamine [H] + H+ [H] + NADH [H] + 4.2735 enzyme_NanoG0022_chl → 2 L-Glutamate [H] + NAD+ [H] + 4.2735 enzyme_NanoG0022_chl_rev | several | - | Cre06.g277100.t1.2 | -
NanoG0051_chl | L-Glutamate [H] + H2O [H] + NADP+ [H] + 4.2735 enzyme_NanoG0051_chl ⇌ akg [H] + 2 H+ [H] + Ammonia [H] + NADPH [H] + 4.2735 enzyme_NanoG0051_chl_rev | several | - | Cre09.g388800.t1.2 or Cre12.g514050.t1.2 or Cre06.g277100.t1.2 | -
NanoG0068_chl | akg [H] + cyste__L [H] + 4.2735 enzyme_NanoG0068_chl ⇌ L-Glutamate [H] + 3-Sulfopyruvate [H] + 4.2735 enzyme_NanoG0068_chl_rev | several | - | Cre16.g672385.t1.1 or Cre02.g147302.t1.1 or Cre17.g734200.t1.2 or Cre02.g097900.t1.2 or Cre02.g147302.t1.1 | -
NanoG0145_chl | L-Glutamate [H] + imdzacolp [H] + 4.2735 enzyme_NanoG0145_chl ⇌ akg [H] + hisolp__L [H] + 4.2735 enzyme_NanoG0145_chl_rev | several | - | Cre02.g147302.t1.1 or Cre02.g097900.t1.2 or Cre17.g734200.t1.2 or Cre02.g147302.t1.1 or Cre16.g672385.t1.1 | -
NanoG0073_chl | akg [H] + 3-Sulfino-L-alanine [H] + 4.2735 enzyme_NanoG0073_chl → L-Glutamate [H] + 3-Sulfinopyruvate [H] + 4.2735 enzyme_NanoG0073_chl_rev | several | - | Cre02.g097900.t1.2 | -
NanoG0071_chl | H2O + 3-Sulfinopyruvate → H+ + pyr + so3 | H | - | - | -
NanoG0293_chl | pyr [H] + aspsa__L [H] + 4.2735 enzyme_NanoG0293_chl → H+ [H] + H2O [H] + 4h2345thdp [H] + 4.2735 enzyme_NanoG0293_chl_rev | several | - | Cre02.g107300.t1.2 | -
R04199_h_chl: 2,3,4,5-Tetrahydrodipicolinate:NADP+ oxidoreductase | H+ + NADPH + 4h2345thdp ⇌ H2O + NADP+ + thdp | H | - | - | -
R07613_h_chl: LL-2,6-diaminoheptanedioate:2-oxoglutarate aminotransferase | L-Glutamate [H] + H2O [H] + thdp [H] + 4.2735 enzyme_R07613_h_chl ⇌ akg [H] + dap [H] + 4.2735 enzyme_R07613_h_chl_rev | several | - | Cre17.g734200.t1.2 | -
NanoG0187_chl | akg [H] + L-Phenylalanine [H] + 4.2735 enzyme_NanoG0187_chl → L-Glutamate [H] + phnpyr [H] + 4.2735 enzyme_NanoG0187_chl_rev | several | - | Cre02.g147302.t1.1 or Cre17.g734200.t1.2 or Cre02.g097900.t1.2 or Cre16.g672385.t1.1 or Cre02.g147302.t1.1 | -
NanoG0281_chl | L-Glutamate [H] + 3mob [H] + 4.2735 enzyme_NanoG0281_chl → akg [H] + L-Valine [H] + 4.2735 enzyme_NanoG0281_chl_rev | several | - | Cre05.g245900.t1.2 | -
NanoG1351_chl | akg [H] + L-Tyrosine [H] + 4.2735 enzyme_NanoG1351_chl → L-Glutamate [H] + hppyr [H] + 4.2735 enzyme_NanoG1351_chl_rev | several | - | Cre02.g147302.t1.1 or Cre17.g734200.t1.2 or Cre02.g097900.t1.2 or Cre16.g672385.t1.1 or Cre02.g147302.t1.1 | -
NanoG1268_chl | L-Glutamate [H] + ATP C10H12N5O13P3 [H] + TRNA (Glu) [H] + 4.2735 enzyme_NanoG1268_chl → Diphosphate [H] + AMP C10H12N5O7P [H] + trnaglu__L [H] + 4.2735 enzyme_NanoG1268_chl_rev | several | - | Cre02.g087950.t1.2 or Cre17.g698000.t1.2 or Cre07.g313700.t1.1 or Cre11.g467547.t1.1 | -
NanoG1289_chl | H+ [H] + NADPH [H] + trnaglu__L [H] + 4.2735 enzyme_NanoG1289_chl → NADP+ [H] + TRNA (Glu) [H] + L-Glutamate 1-semialdehyde [H] + 4.2735 enzyme_NanoG1289_chl_rev | several | - | Cre07.g342150.t1.2 | -
NanoG1285_chl | L-Glutamate 1-semialdehyde [H] + 4.2735 enzyme_NanoG1285_chl → H+ [H] + alev [H] + 4.2735 enzyme_NanoG1285_chl_rev | several | - | Cre02.g095106.t1.1 | -
NanoG1278_chl | H+ [H] + 2 alev [H] + 4.2735 enzyme_NanoG1278_chl → 2 H2O [H] + Porphobilinogen [H] + 4.2735 enzyme_NanoG1278_chl_rev | several | - | Cre02.g091050.t1.2 | -
NanoG1273_chl | H2O [H] + 4 Porphobilinogen [H] + 4.2735 enzyme_NanoG1273_chl → 4 H+ [H] + 4 Ammonia [H] + Hydroxymethylbilane [H] + 4.2735 enzyme_NanoG1273_chl_rev | several | - | Cre10.g466250.t1.2 or Cre16.g663900.t1.2 | -
NanoG1304_chl | Hydroxymethylbilane [H] + 4.2735 enzyme_NanoG1304_chl → H2O [H] + upiii [H] + 4.2735 enzyme_NanoG1304_chl_rev | several | - | Cre09.g409100.t1.2 | -
NanoG1295_chl | 2 amet [H] + upiii [H] + 4.2735 enzyme_NanoG1295_chl → H+ [H] + 2 S-Adenosyl-L-homocysteine [H] + dhshc [H] + 4.2735 enzyme_NanoG1295_chl_rev | several | - | Cre09.g396401.t1.1 | -
NanoG1098_chl | amet [H] + mpq [H] + 4.2735 enzyme_NanoG1098_chl ⇌ H+ [H] + S-Adenosyl-L-homocysteine [H] + dmpq [H] + 4.2735 enzyme_NanoG1098_chl_rev | several | - | Cre05.g245450.t1.2 | -
NanoG1344_chl | amet [H] + dvite [H] + 4.2735 enzyme_NanoG1344_chl ⇌ H+ [H] + S-Adenosyl-L-homocysteine [H] + Beta-Tocopherol [H] + 4.2735 enzyme_NanoG1344_chl_rev | several | - | Cre09.g393400.t1.2 | -
NanoG1345_chl | amet [H] + yvite [H] + 4.2735 enzyme_NanoG1345_chl ⇌ H+ [H] + S-Adenosyl-L-homocysteine [H] + Alpha-Tocopherol [H] + 4.2735 enzyme_NanoG1345_chl_rev | several | - | Cre09.g393400.t1.2 | -
Tr_AMETt2h_c_chl | S-Adenosyl-L-homocysteine [H] + amet [E] ⇌ amet [H] + S-Adenosyl-L-homocysteine [E] | several | - | - | -
Tr_ahcys[h]-[H] | S-Adenosyl-L-homocysteine [cytosol] ⇌ S-Adenosyl-L-homocysteine [E] | several | - | - | -
NanoG0221_chl | amet [H] + acsertn [H] + 4.2735 enzyme_NanoG0221_chl → H+ [H] + a5mtrypa [H] + S-Adenosyl-L-homocysteine [H] + 4.2735 enzyme_NanoG0221_chl_rev | several | - | Cre05.g243451.t1.1 | -
NanoG0814_chl | O2 [H] + a5mtrypa [H] + cytp450r [H] + 4.2735 enzyme_NanoG0814_chl → H2O [H] + acsertn [H] + cytp450o [H] + fald [H] + 4.2735 enzyme_NanoG0814_chl_rev | several | - | Cre02.g092350.t1.2 or Cre02.g142266.t1.1 | -
NanoG1022_chl | amet + pe → H+ + S-Adenosyl-L-homocysteine + pmetet | H | - | - | -
NanoG1227_chl | amet [H] + ncam [H] + 4.2735 enzyme_NanoG1227_chl → S-Adenosyl-L-homocysteine [H] + 1mna [H] + 4.2735 enzyme_NanoG1227_chl_rev | several | - | Cre01.g001650.t1.2 or Cre07.g347800.t1.2 or Cre08.g378250.t2.1 or Cre01.g002300.t1.2 | -
NanoG1276_chl | H+ [H] + amet [H] + mgppn [H] + 4.2735 enzyme_NanoG1276_chl → S-Adenosyl-L-homocysteine [H] + mgppnme [H] + 4.2735 enzyme_NanoG1276_chl_rev | several | - | Cre12.g498550.t1.1 | -
NanoG1269_chl | H+ [H] + NADPH [H] + O2 [H] + mgppnme [H] + 4.2735 enzyme_NanoG1269_chl → H2O [H] + NADP+ [H] + hmppp9me [H] + 4.2735 enzyme_NanoG1269_chl_rev | several | - | Cre12.g510050.t1.2 | -
NanoG1270_chl | H+ [H] + NADPH [H] + O2 [H] + hmppp9me [H] + 4.2735 enzyme_NanoG1270_chl → 2 H2O [H] + NADP+ [H] + omppp9me [H] + 4.2735 enzyme_NanoG1270_chl_rev | several | - | Cre12.g510050.t1.2 | -
NanoG1271_chl | NADPH [H] + O2 [H] + omppp9me [H] + 4.2735 enzyme_NanoG1271_chl → 2 H2O [H] + NADP+ [H] + dvpcp__a [H] + 4.2735 enzyme_NanoG1271_chl_rev | several | - | Cre12.g510050.t1.2 | -
NanoG1259_chl | H+ [H] + NADPH [H] + dvpcp__a [H] + 4.2735 enzyme_NanoG1259_chl ⇌ NADP+ [H] + dvcp__a [H] + 4.2735 enzyme_NanoG1259_chl_rev | several | - | Cre01.g015350.t1.1 | -
NanoG1294_chl | H+ [H] + NADPH [H] + dvpcp__a [H] + 4.2735 enzyme_NanoG1294_chl → NADP+ [H] + mvpcpa [H] + 4.2735 enzyme_NanoG1294_chl_rev | several | - | Cre01.g042800.t1.2 | -
NanoG1279_chl | H+ [H] + NADPH [H] + mvpcpa [H] + 4.2735 enzyme_NanoG1279_chl → NADP+ [H] + chlda [H] + 4.2735 enzyme_NanoG1279_chl_rev | several | - | Cre01.g015350.t1.1 | -
NanoG1281_chl | 2 H+ [H] + NADPH [H] + O2 [H] + chlda [H] + 4.2735 enzyme_NanoG1281_chl → H2O [H] + NADP+ [H] + 71hca [H] + 4.2735 enzyme_NanoG1281_chl_rev | several | - | Cre01.g043350.t1.2 or Cre01.g043350.t1.2 | -
NanoG1282_chl | NADPH [H] + O2 [H] + 71hca [H] + 4.2735 enzyme_NanoG1282_chl → 2 H2O [H] + NADP+ [H] + cb [H] + 4.2735 enzyme_NanoG1282_chl_rev | several | - | Cre01.g043350.t1.2 or Cre01.g043350.t1.2 | -
@Chl_R09067_h_chl | pdp [H] + cb [H] + 4.2735 enzyme_@Chl_R09067_h_chl → Diphosphate [H] + chl__b [H] + 4.2735 enzyme_@Chl_R09067_h_chl_rev | several | - | Cre06.g294750.t1.2 | -
@Chl_pigm_chl | 100 chl__a + 13.17 bcar + 0.85 acar + 9.25 vx + 7.21 nx + 49.68 chl__b + 16.69 lin → cpig | H | - | - | -
@Chl_chlpig_chl | cpig → chlpig | H | - | - | -
Tr_chlpig_chl | chlpig [H] → chlpig [E] | several | - | - | -
@Chl_bio_chl | 5 H+ + 10 ATP C10H12N5O13P3 + 5 H2O + 5 NADPH + 2.5 O2 + ccprot + ccmem + cpig → 10 ADP C10H12N5O10P2 + 10 Phosphate + 5 NADP+ | H | - | - | -
BIOMASS_at_Chl_bio_chl | 0.0579607 L-Aspartate [H] + 0.0683639 L-Glutamate [H] + 0.0683639 L-Glutamine [H] + 0.0148617 H+ [H] + 0.0297235 ATP C10H12N5O13P3 [H] + 0.0148617 H2O [H] + 0.0148617 NADPH [H] + 0.00297235 L-Cysteine [H] + 0.00297235 L-Methionine [H] + 0.00743086 O2 [H] + 0.0178341 L-Serine [H] + 0.0713363 L-Threonine [H] + 0.00297235 L-Tryptophan [H] + 0.0891704 gly [H] + 0.00297235 his__L [H] + 0.0297235 L-Phenylalanine [H] + 0.0267511 L-Isoleucine [H] + 0.0505299 L-Valine [H] + 0.297235 chl__a [H] + 0.0391458 bcar [H] + 0.00297235 L-Tyrosine [H] + 0.234815 L-Alanine [H] + 0.00252649 acar [H] + 0.0274942 vx [H] + 0.127811 arg__L [H] + 0.0564746 asn__L [H] + 0.0401267 pro__L [H] + 0.0148617 lys__L [H] + 0.0713363 L-Leucine [H] + 0.0214306 nx [H] + 0.00297235 cmgdg [H] + 0.00107004 cdgdg [H] + 0.000713363 csqdg [H] + 0.147666 chl__b [H] + 0.0496084 lin [H] + biomassSync → 0.0297235 ADP C10H12N5O10P2 [H] + 0.0297235 Phosphate [H] + 0.0148617 NADP+ [H] | several | - | - | -
NanoG1296_chl | H+ [H] + pdp [H] + chlda [H] + 4.2735 enzyme_NanoG1296_chl → Diphosphate [H] + chl__a [H] + 4.2735 enzyme_NanoG1296_chl_rev | several | - | Cre06.g294750.t1.2 | -
NanoG1291_chl | amet [H] + pci4 [H] + 4.2735 enzyme_NanoG1291_chl → H+ [H] + S-Adenosyl-L-homocysteine [H] + pci5 [H] + 4.2735 enzyme_NanoG1291_chl_rev | several | - | Cre12.g530950.t1.1 | -
NanoG1292_chl | amet [H] + cpci4 [H] + 4.2735 enzyme_NanoG1292_chl → S-Adenosyl-L-homocysteine [H] + cpci5a [H] + 4.2735 enzyme_NanoG1292_chl_rev | several | - | Cre12.g530950.t1.1 | -
NanoG1297_chl | 2 amet [H] + Coproporphyrinogen III [H] + 4.2735 enzyme_NanoG1297_chl → 2 CO2 [H] + 2 L-Methionine [H] + Protoporphyrinogen IX [H] + 2 5dad [H] + 4.2735 enzyme_NanoG1297_chl_rev | several | - | Cre03.g171461.t1.1 | -
@Chl_protprod_chl | 19.5 L-Aspartate [H] + 23 L-Glutamate [H] + 23 L-Glutamine [H] + L-Cysteine [H] + L-Methionine [H] + 6 L-Serine [H] + 24 L-Threonine [H] + L-Tryptophan [H] + 30 gly [H] + his__L [H] + 10 L-Phenylalanine [H] + 9 L-Isoleucine [H] + 17 L-Valine [H] + L-Tyrosine [H] + 79 L-Alanine [H] + 43 arg__L [H] + 19 asn__L [H] + 13.5 pro__L [H] + 5 lys__L [H] + 24 L-Leucine [H] + 4.2735 enzyme_@Chl_protprod_chl → ccprot [H] + 4.2735 enzyme_@Chl_protprod_chl_rev | several | - | Cre09.g394750.t1.2 and Cre02.g083950.t1.1 and Cre09.g391208.t1.1 and Cre16.g659950.t1.1 and Cre12.g520600.t1.2 and Cre03.g195650.t1.2 and Cre12.g493950.t1.2 and Cre06.g264300.t1.2 and Cre12.g494450.t1.2 and Cre02.g118950.t1.2 and Cre12.g494750.t1.2 and Cre01.g017300.t1.2 and Cre02.g088900.t1.2 and Cre48.g761197.t1.1 and Cre11.g479500.t1.2 and Cre09.g415950.t1.2 and Cre13.g581650.t1.2 and Cre12.g556050.t1.2 and Cre06.g272850.t1.2 and Cre10.g423650.t1.2 and Cre06.g264350.t1.2 and Cre14.g612450.t1.2 and Cre02.g108850.t1.2 and Cre01.g052100.t1.2 and Cre17.g734450.t1.2 and Cre06.g299000.t1.2 and Cre16.g652550.t1.2 and Cre06.g300800.t1.2 and Cre06.g265800.t1.2 and Cre08.g365400.t1.2 and Cre07.g352850.t1.2 and Cre01.g030050.t1.2 and Cre04.g217932.t1.1 | -
@Chl_ccprot_h_chl | ccprot → cprot | H | - | - | -
Tr_cprot_c_chl | cprot [H] → cprot [E] | several | - | - | -
Tr_met-l_chl | L-Methionine [H] → L-Methionine [E] | several | - | - | -
Tr_met_L[h]-[H] | H+ [H] + L-Methionine [E] → H+ [cytosol] + L-Methionine [cytosol] | several | - | - | -
NanoG1283_chl | 3 O2 [H] + Protoporphyrinogen IX [H] + 4.2735 enzyme_NanoG1283_chl → 3 h2o2 [H] + ppp9 [H] + 4.2735 enzyme_NanoG1283_chl_rev | several | - | Cre09.g396300.t1.2 or Cre08.g378200.t1.2 | -
NanoG1277_chl | fe2 [H] + ppp9 [H] + 4.2735 enzyme_NanoG1277_chl → 2 H+ [H] + Protoheme C34H30FeN4O4 [H] + 4.2735 enzyme_NanoG1277_chl_rev | several | - | Cre13.g583600.t1.2 | -
NanoG1272_chl | 5 H+ [H] + 3 NADPH [H] + 3 O2 [H] + Protoheme C34H30FeN4O4 [H] + 4.2735 enzyme_NanoG1272_chl → 3 H2O [H] + 3 NADP+ [H] + fe2 [H] + bilver [H] + Carbon monoxide [H] + 4.2735 enzyme_NanoG1272_chl_rev | several | - | Cre11.g467753.t1.1 | -
NanoG1264_chl | H+ + NADPH + bilver → NADP+ + brub | H | - | - | -
NanoG1288_chl | 4 H+ [H] + fdxr [H] + bilver [H] + 4.2735 enzyme_NanoG1288_chl → fdxo [H] + dhbv [H] + 4.2735 enzyme_NanoG1288_chl_rev | several | - | Cre13.g587100.t1.2 | -
NanoG1275_chl | fdxr [H] + dhbv [H] + 4.2735 enzyme_NanoG1275_chl → fdxo [H] + pert [H] + 4.2735 enzyme_NanoG1275_chl_rev | several | - | Cre13.g587100.t1.2 | -
NanoG1258_chl | fe2 [H] + scl [H] + 4.2735 enzyme_NanoG1258_chl ⇌ 2 H+ [H] + Siroheme C42H36FeN4O16 [H] + 4.2735 enzyme_NanoG1258_chl_rev | several | - | Cre04.g214100.t1.2 | -
NanoG1284_chl | 4 H+ [H] + O2 [H] + 4 fe2 [H] + 4.2735 enzyme_NanoG1284_chl → 2 H2O [H] + 4 fe3 [H] + 4.2735 enzyme_NanoG1284_chl_rev | several | - | Cre12.g538350.t1.1 | -
Tr_FE2t_h_chl | fe2 [E] + 4.2735 enzyme_Tr_FE2t_h_chl ⇌ fe2 [H] + 4.2735 enzyme_Tr_FE2t_h_chl_rev | several | - | Cre07.g355150.t1.1 or Cre06.g281900.t1.2 | -
NanoG1310_chl | ATP C10H12N5O13P3 [H] + H2O [H] + ppp9 [H] + mg2 [H] + 4.2735 enzyme_NanoG1310_chl → 3 H+ [H] + ADP C10H12N5O10P2 [H] + Phosphate [H] + mgppn [H] + 4.2735 enzyme_NanoG1310_chl_rev | several | - | Cre06.g306300.t1.2 or Cre07.g325500.t1.1 | -
R00650_h_chl: S-Adenosyl-L-methionine:L-homocysteine S-methyltransferase | L-Homocysteine + amet → L-Methionine + S-Adenosyl-L-homocysteine | H | - | - | -
NanoG1260_chl | NAD+ [H] + dhshc [H] + 4.2735 enzyme_NanoG1260_chl ⇌ 2 H+ [H] + NADH [H] + scl [H] + 4.2735 enzyme_NanoG1260_chl_rev | several | - | Cre09.g396401.t1.1 | -
NanoG1302_chl | 4 H+ [H] + upiii [H] + 4.2735 enzyme_NanoG1302_chl → 4 CO2 [H] + Coproporphyrinogen III [H] + 4.2735 enzyme_NanoG1302_chl_rev | several | - | Cre02.g073700.t2.1 | -
NanoG1293_chl | 2 H+ [H] + O2 [H] + Coproporphyrinogen III [H] + 4.2735 enzyme_NanoG1293_chl → 2 H2O [H] + 2 CO2 [H] + Protoporphyrinogen IX [H] + 4.2735 enzyme_NanoG1293_chl_rev | several | - | Cre03.g171461.t1.1 or Cre02.g085450.t1.2 or Cre02.g092600.t1.2 | -
NanoG1381_chl | L-Glutamate + ATP C10H12N5O13P3 + L-Cysteine → H+ + ADP C10H12N5O10P2 + Phosphate + ggac__L | H | - | - | -
NanoG1380_chl | ATP C10H12N5O13P3 [H] + gly [H] + ggac__L [H] + 4.2735 enzyme_NanoG1380_chl → H+ [H] + ADP C10H12N5O10P2 [H] + Phosphate [H] + gluth [H] + 4.2735 enzyme_NanoG1380_chl_rev | several | - | Cre17.g708800.t1.1 | -
NanoG0350_chl | dhdasc__L [H] + 2 gluth [H] + 4.2735 enzyme_NanoG0350_chl → H+ [H] + ascor__L [H] + gltds [H] + 4.2735 enzyme_NanoG0350_chl_rev | several | - | Cre10.g456750.t1.2 | -
NanoG0342_chl | 2 H+ [H] + h2o2 [H] + 2 ascor__L [H] + 4.2735 enzyme_NanoG0342_chl → 2 H2O [H] + 2 mdhasc [H] + 4.2735 enzyme_NanoG0342_chl_rev | several | - | Cre09.g393400.t1.2 | -
NanoG0348_chl | H+ [H] + h2o2 [H] + ascor__L [H] + 4.2735 enzyme_NanoG0348_chl → 2 H2O [H] + dhdasc__L [H] + 4.2735 enzyme_NanoG0348_chl_rev | several | - | Cre09.g393400.t1.2 | -
NanoG1406_chl | H+ [H] + ascor__L [H] + vx [H] + 4.2735 enzyme_NanoG1406_chl → H2O [H] + dhdasc__L [H] + ax [H] + 4.2735 enzyme_NanoG1406_chl_rev | several | - | Cre09.g388060.t1.1 | -
NanoG1407_chl | H+ [H] + ascor__L [H] + ax [H] + 4.2735 enzyme_NanoG1407_chl → H2O [H] + dhdasc__L [H] + zx [H] + 4.2735 enzyme_NanoG1407_chl_rev | several | - | Cre09.g388060.t1.1 | -
R06946_h_chl: zeaxanthin,NADH:oxygen oxidoreductase | 2 H+ + 2 fdxr + O2 + zx → 2 fdxo + H2O + ax | H | - | - | -
R06947_h_chl: zeaxanthin,NADH:oxygen oxidoreductase | 2 H+ + 2 fdxr + O2 + ax → 2 fdxo + H2O + vx | H | - | - | -
NanoG1401_chl | vx ⇌ 9cvx | H | - | - | -
NanoG1411_chl | O2 [H] + 9cvx [H] + 4.2735 enzyme_NanoG1411_chl → xx [H] + 56e3h56dh12abc12a [H] + 4.2735 enzyme_NanoG1411_chl_rev | several | - | Cre02.g073900.t1.1 | -
R06948_h_chl: violaxanthin-neoxanthin isomerase (epoxide-opening) | vx ⇌ nx | H | - | - | -
NanoG1383_chl | H+ [H] + NADPH [H] + gltds [H] + 4.2735 enzyme_NanoG1383_chl → NADP+ [H] + 2 gluth [H] + 4.2735 enzyme_NanoG1383_chl_rev | several | - | Cre06.g262100.t1.1 or Cre08.g368400.t1.2 | -
Tr_gthrd[h]-[H] | Reduced glutathione [chloroplast] ⇌ gluth [H] | several | - | - | -
R01090_h_chl: L-Leucine:2-oxoglutarate aminotransferase | L-Glutamate [H] + 2oic [H] + 4.2735 enzyme_R01090_h_chl → akg [H] + L-Leucine [H] + 4.2735 enzyme_R01090_h_chl_rev | several | - | Cre05.g245900.t1.2 | -
NanoG1354_chl | akg [H] + H+ [H] + icsm [H] + 4.2735 enzyme_NanoG1354_chl → CO2 [H] + 2s5ep6h3c1c [H] + 4.2735 enzyme_NanoG1354_chl_rev | several | - | Cre06.g273750.t1.1 | -
NanoG1376_chl | akg [H] + D-Alanine [H] + 4.2735 enzyme_NanoG1376_chl ⇌ pyr [H] + D-Glutamate [H] + 4.2735 enzyme_NanoG1376_chl_rev | several | - | Cre13.g576400.t1.2 | -
NanoG0420_chl | NAD+ [H] + pyr [H] + CoA [H] + 4.2735 enzyme_NanoG0420_chl → NADH [H] + CO2 [H] + Acetyl-CoA [H] + 4.2735 enzyme_NanoG0420_chl_rev | several | - | (Cre03.g194200.t1.2 or Cre07.g337650.t1.2) and (Cre06.g278148.t1.1 or Cre18.g749847.t1.1 or Cre18.g749847.t1.1) and (Cre06.g278226.t1.1 or Cre06.g252550.t1.1 or Cre03.g158900.t1.2 or Cre07.g343700.t1.2 or Cre09.g386735.t1.1) | -
NanoG0714_chl | Acetyl-CoA [H] + acp [H] + 4.2735 enzyme_NanoG0714_chl → CoA [H] + aacp [H] + 4.2735 enzyme_NanoG0714_chl_rev | several | - | Cre17.g722150.t1.2 | -
NanoG0785_chl | H+ [H] + mylacp [H] + aacp [H] + 4.2735 enzyme_NanoG0785_chl → CO2 [H] + acp [H] + aacacp [H] + 4.2735 enzyme_NanoG0785_chl_rev | several | - | Cre07.g335300.t1.2 | -
NanoG0688_chl | H+ [H] + NADPH [H] + aacacp [H] + 4.2735 enzyme_NanoG0688_chl ⇌ NADP+ [H] + 3hbacp__b [H] + 4.2735 enzyme_NanoG0688_chl_rev | several | - | Cre07.g325725.t1.1 or Cre17.g702750.t1.2 or Cre03.g172000.t1.2 or Cre03.g172000.t1.2 or Cre03.g172000.t1.2 or Cre16.g675450.t2.1 | -
NanoG0712_chl | 3hbacp__b [H] + 4.2735 enzyme_NanoG0712_chl → H2O [H] + ctlacp [H] + 4.2735 enzyme_NanoG0712_chl_rev | several | - | Cre03.g208050.t1.2 | -
NanoG0736_chl | H+ [H] + NADH [H] + ctlacp [H] + 4.2735 enzyme_NanoG0736_chl → NAD+ [H] + btacp [H] + 4.2735 enzyme_NanoG0736_chl_rev | several | - | Cre06.g294950.t1.1 | -
NanoG0773_chl | H+ [H] + Malonyl CoA C24H33N7O19P3S [H] + btacp [H] + 4.2735 enzyme_NanoG0773_chl → CO2 [H] + CoA [H] + 3ohacp [H] + 4.2735 enzyme_NanoG0773_chl_rev | several | - | Cre17.g726800.t1.2 or Cre07.g335300.t1.2 | -
NanoG0690_chl | H+ [H] + NADPH [H] + 3ohacp [H] + 4.2735 enzyme_NanoG0690_chl ⇌ NADP+ [H] + 3hhacp [H] + 4.2735 enzyme_NanoG0690_chl_rev | several | - | Cre16.g675450.t2.1 or Cre03.g172000.t1.2 or Cre03.g172000.t1.2 or Cre03.g172000.t1.2 or Cre17.g702750.t1.2 or Cre07.g325725.t1.1 | -
NanoG0744_chl | 3hhacp [H] + 4.2735 enzyme_NanoG0744_chl → H2O [H] + h2eacp [H] + 4.2735 enzyme_NanoG0744_chl_rev | several | - | Cre03.g208050.t1.2 | -
NanoG0729_chl | H+ [H] + NADH [H] + h2eacp [H] + 4.2735 enzyme_NanoG0729_chl → NAD+ [H] + hoylacp [H] + 4.2735 enzyme_NanoG0729_chl_rev | several | - | Cre06.g294950.t1.1 | -
NanoG0767_chl | H+ [H] + mylacp [H] + hoylacp [H] + 4.2735 enzyme_NanoG0767_chl → CO2 [H] + acp [H] + ooacp [H] + 4.2735 enzyme_NanoG0767_chl_rev | several | - | Cre17.g726800.t1.2 | -
NanoG0704_chl | acp [H] + Malonyl CoA C24H33N7O19P3S [H] + 4.2735 enzyme_NanoG0704_chl ⇌ CoA [H] + mylacp [H] + 4.2735 enzyme_NanoG0704_chl_rev | several | - | Cre13.g586000.t1.2 or Cre14.g621650.t1.1 | -
NanoG0657_chl | H+ [H] + mylacp [H] + octylacp [H] + 4.2735 enzyme_NanoG0657_chl → CO2 [H] + acp [H] + odacp [H] + 4.2735 enzyme_NanoG0657_chl_rev | several | - | Cre17.g726800.t1.2 | -
NanoG0812_chl | ATP C10H12N5O13P3 + acp + c140 → Diphosphate + AMP C10H12N5O7P + c140acp | H | - | - | -
NanoG0685_chl | H+ [H] + NADPH [H] + td2enylacp [H] + 4.2735 enzyme_NanoG0685_chl ⇌ NADP+ [H] + c140acp [H] + 4.2735 enzyme_NanoG0685_chl_rev | several | - | Cre06.g294950.t1.1 | -
NanoG0783_chl | H+ [H] + c140acp [H] + Malonyl CoA C24H33N7O19P3S [H] + 4.2735 enzyme_NanoG0783_chl → CO2 [H] + CoA [H] + opacp [H] + 4.2735 enzyme_NanoG0783_chl_rev | several | - | Cre17.g726800.t1.2 or Cre07.g335300.t1.2 | -
NanoG0699_chl | H+ [H] + NADPH [H] + opacp [H] + 4.2735 enzyme_NanoG0699_chl ⇌ NADP+ [H] + 3hpaacp [H] + 4.2735 enzyme_NanoG0699_chl_rev | several | - | Cre16.g675450.t2.1 or Cre03.g172000.t1.2 or Cre03.g172000.t1.2 or Cre03.g172000.t1.2 or Cre17.g702750.t1.2 or Cre07.g325725.t1.1 | -
NanoG0681_chl | 3hpaacp [H] + 4.2735 enzyme_NanoG0681_chl ⇌ H2O [H] + 2hdacp [H] + 4.2735 enzyme_NanoG0681_chl_rev | several | - | Cre03.g208050.t1.2 | -
NanoG0740_chl | H+ [H] + NADH [H] + 2hdacp [H] + 4.2735 enzyme_NanoG0740_chl → NAD+ [H] + c160acp [H] + 4.2735 enzyme_NanoG0740_chl_rev | several | - | Cre06.g294950.t1.1 | -
NanoG0755_chl | 2 H+ [H] + fdxr [H] + O2 [H] + c160acp [H] + 4.2735 enzyme_NanoG0755_chl → fdxo [H] + 2 H2O [H] + c161acp [H] + 4.2735 enzyme_NanoG0755_chl_rev | several | - | Cre17.g701700.t2.1 | -
NanoG0758_chl | H2O [H] + c161acp [H] + 4.2735 enzyme_NanoG0758_chl → H+ [H] + acp [H] + c161 [H] + 4.2735 enzyme_NanoG0758_chl_rev | several | - | Cre09.g388900.t1.2 | -
NanoG0764_chl | ATP C10H12N5O13P3 [H] + CoA [H] + c161 [H] + 4.2735 enzyme_NanoG0764_chl → Diphosphate [H] + AMP C10H12N5O7P [H] + c161coa [H] + 4.2735 enzyme_NanoG0764_chl_rev | several | - | Cre13.g586000.t1.2 or Cre03.g182050.t1.2 or Cre13.g586000.t1.2 or Cre06.g299800.t1.2 | -
NanoG0990_chl | c161coa + glyl3p → CoA + 1-hexadec-9-enoyl-sn-glycerol 3-phosphate | H | - | - | -
NanoG0912_chl | c161acp [H] + 1-hexadec-9-enoyl-sn-glycerol 3-phosphate [H] + 4.2735 enzyme_NanoG0912_chl → acp [H] + 1,2-dihexadec-9-enoyl-sn-glycerol 3-phosphate [H] + 4.2735 enzyme_NanoG0912_chl_rev | several | - | Cre17.g707300.t1.2 | -
NanoG0896_chl | H2O [H] + 1,2-dihexadec-9-enoyl-sn-glycerol 3-phosphate [H] + 4.2735 enzyme_NanoG0896_chl → Phosphate [H] + dag161 [H] + 4.2735 enzyme_NanoG0896_chl_rev | several | - | Cre05.g230900.t1.1 | -
NanoG0924_chl | UDP-6-sulfoquinovose [H] + dag161 [H] + 4.2735 enzyme_NanoG0924_chl → UDP C9H11N2O12P2 [H] + Sulfoquinovosyldiacylglycerol (n-C16 1) [H] + 4.2735 enzyme_NanoG0924_chl_rev | several | - | Cre01.g038550.t1.1 | -
@Chl_sqdg_pf_chl | 25 Sulfoquinovosyldiacylglycerol (n-C16 0) + 2 Sulfoquinovosyldiacylglycerol (n-C16 1) + 3 Sulfoquinovosyldiacylglycerol (n-C18 1) + 3 sqdg182 + sqdg204(6) + 20 sqdg205(3) + sqdg140 + 4 sqdg226(3) + 14 Sulfoquinovosyldiacylglycerol (n-C18 0) + 27 sqdg183 → csqdg | H | - | - | -
@Chl_ccmemprod_chl | cmgdg + 0.36 cdgdg + 0.24 csqdg → ccmem | H | - | - | -
@Chl_ccmem_h_chl | ccmem → cmem | H | - | - | -
Tr_cmem_c_chl | cmem [H] → cmem [E] | several | - | - | -
NanoG0428_chl | H+ [H] + pep [H] + UDP C9H11N2O12P2 [H] + 4.2735 enzyme_NanoG0428_chl → pyr [H] + UTP C9H11N2O15P3 [H] + 4.2735 enzyme_NanoG0428_chl_rev | several | - | Cre12.g533550.t1.1 or Cre03.g160100.t1.2 | -
NanoG0531_chl | 3hb123tc [H] + 4.2735 enzyme_NanoG0531_chl ⇌ succ [H] + pyr [H] + 4.2735 enzyme_NanoG0531_chl_rev | several | - | Cre03.g200250.t1.2 | -
NanoG0544_chl | ATP C10H12N5O13P3 [H] + Phosphate [H] + pyr [H] + 4.2735 enzyme_NanoG0544_chl → H+ [H] + Diphosphate [H] + AMP C10H12N5O7P [H] + pep [H] + 4.2735 enzyme_NanoG0544_chl_rev | several | - | Cre17.g734548.t1.1 | -
NanoG0193_chl | pep [H] + Shikimate 5-phosphate [H] + 4.2735 enzyme_NanoG0193_chl → Phosphate [H] + 5ep [H] + 4.2735 enzyme_NanoG0193_chl_rev | several | - | Cre08.g380201.t1.1 or Cre03.g181300.t1.2 | -
NanoG0191_chl | 5ep → Phosphate + chor | H | - | - | -
NanoG0206_chl | chor [H] + 4.2735 enzyme_NanoG0206_chl → pphn [H] + 4.2735 enzyme_NanoG0206_chl_rev | several | - | Cre03.g155200.t1.1 | -
NanoG0189_chl | oaa [H] + aro__L [H] + 4.2735 enzyme_NanoG0189_chl ⇌ L-Aspartate [H] + pphn [H] + 4.2735 enzyme_NanoG0189_chl_rev | several | - | Cre02.g147302.t1.1 | -
NanoG0122_chl | L-Aspartate [H] + ATP C10H12N5O13P3 [H] + 4.2735 enzyme_NanoG0122_chl → ADP C10H12N5O10P2 [H] + baspp__L [H] + 4.2735 enzyme_NanoG0122_chl_rev | several | - | Cre18.g749447.t1.1 or Cre10.g458500.t1.2 | -
NanoG0129_chl | H+ [H] + NADPH [H] + baspp__L [H] + 4.2735 enzyme_NanoG0129_chl → Phosphate [H] + NADP+ [H] + aspsa__L [H] + 4.2735 enzyme_NanoG0129_chl_rev | several | - | Cre09.g389689.t1.1 | -
NanoG0117_chl | H+ [H] + NADPH [H] + aspsa__L [H] + 4.2735 enzyme_NanoG0117_chl ⇌ NADP+ [H] + L-Homoserine [H] + 4.2735 enzyme_NanoG0117_chl_rev | several | - | Cre18.g749447.t1.1 | -
NanoG0130_chl | ATP C10H12N5O13P3 [H] + L-Homoserine [H] + 4.2735 enzyme_NanoG0130_chl → H+ [H] + ADP C10H12N5O10P2 [H] + phom [H] + 4.2735 enzyme_NanoG0130_chl_rev | several | - | Cre02.g082200.t1.1 | -
NanoG0076_chl | L-Cysteine [H] + phom [H] + 4.2735 enzyme_NanoG0076_chl → Phosphate [H] + L-Cystathionine [H] + 4.2735 enzyme_NanoG0076_chl_rev | several | - | Cre03.g144627.t1.1 | -
NanoG0089_chl | H2O [H] + L-Cystathionine [H] + 4.2735 enzyme_NanoG0089_chl → H+ [H] + Ammonia [H] + pyr [H] + L-Homocysteine [H] + 4.2735 enzyme_NanoG0089_chl_rev | several | - | Cre17.g701650.t1.2 | -
Tr_HCYSt_h_chl | L-Homocysteine [E] ⇌ L-Homocysteine [H] | several | - | - | -
R00946_h_chl: 5-Methyltetrahydrofolate:L-homocysteine S-methyltransferase | L-Homocysteine + mthf → L-Methionine + thf | H | - | - | -
NanoG1462_chl | prga [H] + 10-Formyltetrahydrofolate [H] + 4.2735 enzyme_NanoG1462_chl ⇌ H+ [H] + thf [H] + ribfga [H] + 4.2735 enzyme_NanoG1462_chl_rev | several | - | Cre18.g749497.t1.1 | -
NanoG1521_chl | L-Glutamine [H] + ATP C10H12N5O13P3 [H] + H2O [H] + ribfga [H] + 4.2735 enzyme_NanoG1521_chl → L-Glutamate [H] + H+ [H] + ADP C10H12N5O10P2 [H] + Phosphate [H] + prfga [H] + 4.2735 enzyme_NanoG1521_chl_rev | several | - | Cre08.g364800.t1.2 | -
NanoG1471_chl | ATP C10H12N5O13P3 [H] + prfga [H] + 4.2735 enzyme_NanoG1471_chl → H+ [H] + ADP C10H12N5O10P2 [H] + Phosphate [H] + air [H] + 4.2735 enzyme_NanoG1471_chl_rev | several | - | Cre13.g562501.t1.1 or Cre18.g749497.t1.1 or Cre07.g318750.t1.2 | -
R04405_h_chl: 5-Methyltetrahydropteroyltri-L-glutamate:L-homocysteine | L-Homocysteine + mthtlg → L-Methionine + thtlg | H | - | - | -
NanoG1245_chl | H+ [H] + 2 pyr [H] + 4.2735 enzyme_NanoG1245_chl → CO2 [H] + 2aa [H] + 4.2735 enzyme_NanoG1245_chl_rev | several | - | Cre09.g386758.t1.1 | -
NanoG0262_chl | H+ [H] + NADPH [H] + 2aa [H] + 4.2735 enzyme_NanoG0262_chl → NADP+ [H] + dh3mb [H] + 4.2735 enzyme_NanoG0262_chl_rev | several | - | Cre10.g434750.t1.2 | -
NanoG0274_chl | dh3mb [H] + 4.2735 enzyme_NanoG0274_chl → H2O [H] + 3mob [H] + 4.2735 enzyme_NanoG0274_chl_rev | several | - | Cre03.g206600.t1.2 or Cre16.g691000.t1.2 | -
Tr_3MOBt_h_chl | 3mob [H] ⇌ 3mob [E] | several | - | - | -
Tr_3mob[h]-[H] | 3-Methyl-2-oxobutanoate [cytosol] ⇌ 3mob [E] | several | - | - | -
R01213_h_chl: 3-Carboxy-3-hydroxy-4-methylpentanoate 3-methyl-2-oxobutanoate-lyase | H2O [H] + Acetyl-CoA [H] + 3mob [H] + 4.2735 enzyme_R01213_h_chl ⇌ CoA [H] + aipm [H] + 4.2735 enzyme_R01213_h_chl_rev | several | - | Cre06.g258733.t1.1 | -
R10170_h_chl: 3-isopropylmalate dehydratase | aipm ⇌ 3ipm | H | - | - | -
R04426_h_chl: 3-Isopropylmalate:NAD+ oxidoreductase | NAD+ + 3ipm ⇌ H+ + NADH + 2i3os | H | - | - | -
R01652_h_chl: 2-Oxo-4-methyl-3-carboxypentanoate decarboxylation | 2i3os → CO2 + 2oic | H | - | - | -
NanoG1338_chl | H+ [H] + pyr [H] + g3p [H] + 4.2735 enzyme_NanoG1338_chl → CO2 [H] + dx5p [H] + 4.2735 enzyme_NanoG1338_chl_rev | several | - | Cre07.g356350.t1.1 | -
NanoG1425_chl | H+ [H] + NADPH [H] + dx5p [H] + 4.2735 enzyme_NanoG1425_chl ⇌ NADP+ [H] + mde4p [H] + 4.2735 enzyme_NanoG1425_chl_rev | several | - | Cre12.g546050.t1.2 | -
NanoG1423_chl | H+ [H] + CTP C9H12N3O14P3 [H] + mde4p [H] + 4.2735 enzyme_NanoG1423_chl ⇌ Diphosphate [H] + 4-(cytidine 5'-diphospho)-2-C-methyl-D-erythritol [H] + 4.2735 enzyme_NanoG1423_chl_rev | several | - | Cre16.g679669.t1.1 | -
NanoG1434_chl | ATP C10H12N5O13P3 [H] + 4-(cytidine 5'-diphospho)-2-C-methyl-D-erythritol [H] + 4.2735 enzyme_NanoG1434_chl → H+ [H] + ADP C10H12N5O10P2 [H] + pcdme [H] + 4.2735 enzyme_NanoG1434_chl_rev | several | - | Cre02.g145050.t1.2 | -
NanoG1435_chl | pcdme [H] + 4.2735 enzyme_NanoG1435_chl → CMP C9H12N3O8P [H] + metcdp [H] + 4.2735 enzyme_NanoG1435_chl_rev | several | - | Cre12.g503550.t1.2 | -
Tr_CMPt_h_chl | CMP C9H12N3O8P [H] ⇌ CMP C9H12N3O8P [E] | several | - | - | -
Tr_cmp[h]-[H] | CMP [cytosol] ⇌ CMP C9H12N3O8P [E] | several | - | - | -
NanoG1428_chl | H+ [H] + 2 fdxr [H] + metcdp [H] + 4.2735 enzyme_NanoG1428_chl → 2 fdxo [H] + H2O [H] + hmbd [H] + 4.2735 enzyme_NanoG1428_chl_rev | several | - | Cre12.g490350.t1.1 | -
NanoG1431_chl | H+ [H] + NADPH [H] + hmbd [H] + 4.2735 enzyme_NanoG1431_chl → H2O [H] + NADP+ [H] + ipdp [H] + 4.2735 enzyme_NanoG1431_chl_rev | several | - | Cre08.g372950.t1.2 | -
NanoG1427_chl | 2ipdp [H] + 4.2735 enzyme_NanoG1427_chl ⇌ ipdp [H] + 4.2735 enzyme_NanoG1427_chl_rev | several | - | Cre11.g467544.t1.1 | -
NanoG1429_chl | ipdp [H] + fardp [H] + 4.2735 enzyme_NanoG1429_chl → Diphosphate [H] + dgernyldp [H] + 4.2735 enzyme_NanoG1429_chl_rev | several | - | Cre14.g612500.t1.2 or Cre12.g484200.t1.2 | -
NanoG1033_chl | dgernyldp [H] + glycrl1p [H] + 4.2735 enzyme_NanoG1033_chl → Diphosphate [H] + 3oggglyl1p [H] + 4.2735 enzyme_NanoG1033_chl_rev | several | - | Cre07.g339350.t1.1 | -
NanoG1419_chl | 2 dgernyldp [H] + 4.2735 enzyme_NanoG1419_chl → Diphosphate [H] + ppdp [H] + 4.2735 enzyme_NanoG1419_chl_rev | several | - | Cre02.g095092.t1.1 | -
NanoG1412_chl | ppdp [H] + 4.2735 enzyme_NanoG1412_chl → Diphosphate [H] + 15cp [H] + 4.2735 enzyme_NanoG1412_chl_rev | several | - | Cre02.g095092.t1.1 | -
NanoG1414_chl | pq [H] + 15cp [H] + 4.2735 enzyme_NanoG1414_chl → pqh2 [H] + tpf [H] + 4.2735 enzyme_NanoG1414_chl_rev | several | - | Cre12.g509650.t1.2 | -
NanoG1399_chl | O2 + pqh2 + norsp ⇌ 2 H2O + lyc + pq | H | - | - | -
NanoG1398_chl | lyc [H] + 4.2735 enzyme_NanoG1398_chl ⇌ dcar [H] + 4.2735 enzyme_NanoG1398_chl_rev | several | - | Cre06.g267600.t2.1 | -
NanoG1397_chl | dcar [H] + 4.2735 enzyme_NanoG1397_chl ⇌ acar [H] + 4.2735 enzyme_NanoG1397_chl_rev | several | - | Cre06.g267600.t2.1 | -
NanoG1405_chl | H+ [H] + NADPH [H] + O2 [H] + acar [H] + 4.2735 enzyme_NanoG1405_chl → H2O [H] + NADP+ [H] + crpxan [H] + 4.2735 enzyme_NanoG1405_chl_rev | several | - | Cre02.g142266.t1.1 or Cre02.g142266.t1.1 or Cre02.g092350.t1.2 | -
@Chl_R07851_h_chl | H+ [H] + 2 fdxr [H] + O2 [H] + crpxan [H] + 4.2735 enzyme_@Chl_R07851_h_chl → 2 fdxo [H] + H2O [H] + lin [H] + 4.2735 enzyme_@Chl_R07851_h_chl_rev | several | - | Cre04.g215050.t1.2 | -
NanoG1413_chl | H+ + NADPH + O2 + acar → H2O + NADP+ + 3hacar | H | - | - | -
NanoG1408_chl | lyc [H] + 4.2735 enzyme_NanoG1408_chl → gcar [H] + 4.2735 enzyme_NanoG1408_chl_rev | several | - | Cre06.g267600.t2.1 | -
NanoG1409_chl | gcar [H] + 4.2735 enzyme_NanoG1409_chl → bcar [H] + 4.2735 enzyme_NanoG1409_chl_rev | several | - | Cre06.g267600.t2.1 | -
NanoG1316_chl | O2 [H] + bcar [H] + 4.2735 enzyme_NanoG1316_chl → 2 ral [H] + 4.2735 enzyme_NanoG1316_chl_rev | several | - | Cre02.g073900.t1.1 | -
NanoG1313_chl | NADP+ [H] + rol [H] + 4.2735 enzyme_NanoG1313_chl ⇌ H+ [H] + NADPH [H] + ral [H] + 4.2735 enzyme_NanoG1313_chl_rev | several | - | Cre09.g398252.t1.1 | -
NanoG1315_chl | H2O [H] + NAD+ [H] + ral [H] + 4.2735 enzyme_NanoG1315_chl ⇌ 2 H+ [H] + NADH [H] + rnoat [H] + 4.2735 enzyme_NanoG1315_chl_rev | several | - | Cre12.g500150.t1.1 or Cre12.g520350.t1.2 | -
@Chl_RETINALts_s_chl | ral [H] → ral [compartment S] | several | - | - | -
@Chl_TRETINOLOR1_s_chl | H+ + NADH + ral → NAD+ + rol | compartment S | - | - | -
@Chl_RETINOLACACT_s_chl | rol [compartment S] + Acetyl-CoA [compartment S] + 4.2735 enzyme_@Chl_RETINOLACACT_s_chl → CoA [compartment S] + vitae [compartment S] + 4.2735 enzyme_@Chl_RETINOLACACT_s_chl_rev | several | - | Cre03.g205050.t1.2 or Cre06.g299050.t1.2 or Cre09.g386912.t1.1 or Cre12.g557750.t1.1 | -